Pentose phosphate pathway in an organism or community that the file does not name
Subsystem of SRR9274944.asm1 (Gibbons-Lab/2021_microbiome_course_data), a genome-scale metabolic model of an organism or community that the file does not name. It holds 14 reactions and 13 genes.
The model file names no subsystems; reactions are grouped by the subsystem or pathway that their identifiers have in BiGG, VMH, KEGG or MetaCyc, so a group may be only a fragment of its pathway.

1. Sedoheptulose 1,7-bisphosphate D-glyceraldehyde-3-phosphate-lyase, EC 4.1.2.13
   Sedoheptulose 1,7-bisphosphate ⇌ Dihydroxyacetone phosphate + D-Erythrose 4-phosphate  (cytosol)
   Genes: k141_16_92

2. Transaldolase, EC 2.2.1.2
   Glyceraldehyde 3-phosphate + Sedoheptulose 7-phosphate ⇌ D-Erythrose 4-phosphate + D-Fructose 6-phosphate  (cytosol)
   Genes: k141_18_240

3. Transketolase, EC 2.2.1.1
   D-Erythrose 4-phosphate + D-Xylulose 5-phosphate ⇌ D-Fructose 6-phosphate + Glyceraldehyde 3-phosphate  (cytosol)
   Genes: k141_18_239

4. Transketolase, EC 2.2.1.1
   Alpha-D-Ribose 5-phosphate + D-Xylulose 5-phosphate ⇌ Glyceraldehyde 3-phosphate + Sedoheptulose 7-phosphate  (cytosol)
   Genes: k141_18_239

5. Glucose 6-phosphate dehydrogenase, EC 1.1.1.363, 1.1.1.49
   D-Glucose 6-phosphate + Nicotinamide adenine dinucleotide phosphate ⇌ 6-phospho-D-glucono-1,5-lactone + H+ + Nicotinamide adenine dinucleotide phosphate - reduced  (cytosol)
   Genes: k141_25_25

6. 6-phosphogluconolactonase, EC 3.1.1.31
   6-phospho-D-glucono-1,5-lactone + H2O → 6-Phospho-D-gluconate + H+  (cytosol)
   Genes: k141_25_27

7. 6-phosphogluconate dehydratase, EC 4.2.1.12
   6-Phospho-D-gluconate → 2-Dehydro-3-deoxy-D-gluconate 6-phosphate + H2O  (cytosol)
   Genes: k141_25_137 or k141_3_10

8. 2-dehydro-3-deoxy-phosphogluconate aldolase, EC 4.1.2.14, 4.1.2.55
   2-Dehydro-3-deoxy-D-gluconate 6-phosphate → Glyceraldehyde 3-phosphate + Pyruvate  (cytosol)

9. Phosphogluconate dehydrogenase, EC 1.1.1.351, 1.1.1.44
   6-Phospho-D-gluconate + Nicotinamide adenine dinucleotide phosphate → CO2 + Nicotinamide adenine dinucleotide phosphate - reduced + D-Ribulose 5-phosphate  (cytosol)
   Genes: k141_10_195 or k141_25_28

10. Ribulose 5-phosphate 3-epimerase, EC 5.1.3.1
   D-Ribulose 5-phosphate ⇌ D-Xylulose 5-phosphate  (cytosol)
   Genes: k141_18_199

11. Phosphoketolase (xylulose-5-phosphate utilizing)
   Phosphate + D-Xylulose 5-phosphate → Acetyl phosphate + Glyceraldehyde 3-phosphate + H2O  (cytosol)
   Genes: k141_18_90

12. Ribose-5-phosphate isomerase, EC 5.3.1.6
   Alpha-D-Ribose 5-phosphate ⇌ D-Ribulose 5-phosphate  (cytosol)
   Genes: k141_10_30

13. Glucose 6 phosphate isomerase, EC 5.1.3.15, 5.3.1.9
   D-Glucose 6-phosphate ⇌ Beta D glucose 6 phosphate  (cytosol)
   Genes: k141_10_159

14. Beta-D-Glucose-6-phosphate NADP+ 1-oxoreductase, EC 1.1.1.363, 1.1.1.49
   Beta D glucose 6 phosphate + Nicotinamide adenine dinucleotide phosphate → 6-phospho-D-glucono-1,5-lactone + H+ + Nicotinamide adenine dinucleotide phosphate - reduced  (cytosol)
   Genes: k141_25_25